Cardiolipin Biosynthesis CL(18:1(9Z)/20:4(5Z,8Z,11Z,14Z)/18:0/16:0) (SMP0293019)

Organism: Mus musculus
Category: Metabolite Pathway / Metabolic

Summary:
Cardiolipin (CL) is an important component of the inner mitochondrial membrane where it constitutes about 20% of the total lipid composition. It is essential for the optimal function of numerous enzymes that are involved in mitochondrial energy metabolism (Wikipedia). Cardiolipin biosynthesis occurs mainly in the mitochondria, but there also exists an alternative synthesis route for CDP-diacylglycerol that takes place in the endoplasmic reticulum. This second route may supplement this pathway. All membrane-localized enzymes are coloured dark green in the image. First, dihydroxyacetone phosphate (or glycerone phosphate) from glycolysis is used by the cytosolic enzyme glycerol-3-phosphate dehydrogenase [NAD(+)] to synthesize sn-glycerol 3-phosphate. Second, the mitochondrial outer membrane enzyme glycerol-3-phosphate acyltransferase esterifies an acyl-group to the sn-1 position of sn-glycerol 3-phosphate to form 1-acyl-sn-glycerol 3-phosphate (lysophosphatidic acid or LPA). Third, the enzyme 1-acyl-sn-glycerol-3-phosphate acyltransferase converts LPA into phosphatidic acid (PA or 1,2-diacyl-sn-glycerol 3-phosphate) by esterifying an acyl-group to the sn-2 position of the glycerol backbone. PA is then transferred to the inner mitochondrial membrane to continue cardiolipin synthesis. Fourth, magnesium-dependent phosphatidate cytidylyltransferase catalyzes the conversion of PA into CDP-diacylglycerol. Fifth, CDP-diacylglycerol--glycerol-3-phosphate 3-phosphatidyltransferase synthesizes phosphatidylglycerophosphate (PGP). Sixth, phosphatidylglycerophosphatase and protein-tyrosine phosphatase dephosphorylates PGP to form phosphatidylglycerol (PG). Last, cardiolipin synthase catalyzes the synthesis of cardiolipin by transferring a phosphatidyl group from a second CDP-diacylglycerol to PG. It requires a divalent metal cation cofactor.

Reactions among these elements:
1. Dihydroxyacetone phosphate + NADH => Glycerol 3-phosphate + NAD; catalyst: Glycerol-3-phosphate dehydrogenase [NAD(+)], cytoplasmic (Gpd1)
2. Oleoyl-CoA + Glycerol 3-phosphate => Coenzyme A + LysoPA(18:1(9Z)/0:0); catalyst: Glycerol-3-phosphate acyltransferase (Gpam), glycerol-3-phosphate acyltransferase
3. LysoPA(18:1(9Z)/0:0) + Arachidonyl-CoA => PA(18:1(9Z)/20:4(5Z,8Z,11Z,14Z)) + Coenzyme A; catalyst: 1-Acyl-sn-glycerol-3-phosphate acyltransferase epsilon (Agpat5)
4. Cytidine triphosphate + PA(18:1(9Z)/20:4(5Z,8Z,11Z,14Z)) => Pyrophosphate + CDP-DG(18:1(9Z)/20:4(5Z,8Z,11Z,14Z)); catalyst: Phosphatidate cytidylyltransferase 2 (Cds2)
5. CDP-DG(18:1(9Z)/20:4(5Z,8Z,11Z,14Z)) + Glycerol 3-phosphate => PGP(18:1(9Z)/20:4(5Z,8Z,11Z,14Z)) + Cytidine monophosphate; catalyst: CDP-diacylglycerol--glycerol-3-phosphate 3-phosphatidyltransferase, mitochondrial (Pgs1)

Proteins:
Glycerol-3-phosphate dehydrogenase [NAD(+)], cytoplasmic (Gpd1, P13707); Glycerol-3-phosphate dehydrogenase [NAD(+)], cytoplasmic (Gpd1, Q5DTS5); 1-Acyl-sn-glycerol-3-phosphate acyltransferase epsilon (Agpat5, Q9D1E8); 1-acyl-sn-glycerol-3-phosphate acyltransferase epsilon (Agpat5, Q8CGN6); Phosphatidate cytidylyltransferase 2 (Cds2, Q99L43); Phosphatidate cytidylyltransferase 2 (Cds2, Q6NSU1); CDP-diacylglycerol--glycerol-3-phosphate 3-phosphatidyltransferase, mitochondrial (Pgs1, Q8BHF7); CDP-diacylglycerol--glycerol-3-phosphate 3-phosphatidyltransferase, mitochondrial (Pgs1, Q8R4R7); Phosphatidylglycerophosphatase and protein-tyrosine phosphatase 1 (Ptpmt1, Q66GT5); Phosphatidylglycerophosphatase and protein-tyrosine phosphatase 1 (Ptpmt1, Q9D622); Glycerol-3-phosphate acyltransferase; Cardiolipin synthase

Genes in the diagram:
Gpam, Crls1

Metabolites:
Arachidonyl-CoA; CDP-DG(18:0/16:0); CDP-DG(18:1(9Z)/20:4(5Z,8Z,11Z,14Z)); Coenzyme A; Cytidine monophosphate; Cytidine triphosphate; Dihydroxyacetone phosphate; Glycerol 3-phosphate; Hydrogen Ion; LysoPA(18:1(9Z)/0:0); NAD; NADH; Oleoyl-CoA; PA(18:1(9Z)/20:4(5Z,8Z,11Z,14Z)); PG(16:0/16:0); PGP(18:1(9Z)/20:4(5Z,8Z,11Z,14Z)); Phosphate; Pyrophosphate; Water

References:
PMID 3027100, PMID 3755721, PMID 3015943, PMID 1721057, PMID 16682971, PMID 16141072